A KEGG organism pathway
Organism: Thermoclostridium stercorarium subsp. stercorarium DSM 8532 (Prokaryotes > Bacteria > Clostridia > Thermoclostridium) (part 4 of 5)
The steps and any description are KEGG's general ones. This genome's genes are matched to them by orthology.

Further reactions:
  D-Ribose 5-phosphate <=> 5-Phospho-alpha-D-ribose 1-diphosphate. ATP + D-Ribose 5-phosphate <=> AMP + 5-Phospho-alpha-D-ribose 1-diphosphate (R01049, EC 2.7.6.1). Catalysed by ribose-phosphate pyrophosphokinase: Clst_1352, Clst_2394.
  2-Oxoadipate <=> Glutaryl-CoA. 2-Oxoadipate + CoA + NAD+ <=> Glutaryl-CoA + CO2 + NADH + H+ (R01933, EC 1.2.1.-). Catalysed by dihydrolipoyl dehydrogenase: pdhD.
  Malonyl-[acyl-carrier protein] + Hexadecanoyl-[acp] <=> 3-Oxostearoyl-[acp]. Hexadecanoyl-[acp] + Malonyl-[acyl-carrier protein] <=> 3-Oxostearoyl-[acp] + Acyl-carrier protein + CO2 (R07762, EC 2.3.1.179). Catalysed by 3-oxoacyl-[acyl-carrier-protein] synthase II: Clst_1111.
  3-Oxostearoyl-[acp] <=> (3R)-3-Hydroxyoctadecanoyl-[acyl-carrier protein]. 3-Oxostearoyl-[acp] + NADPH + H+ <=> (3R)-3-Hydroxyoctadecanoyl-[acyl-carrier protein] + NADP+ (R07763, EC 1.1.1.100). Catalysed by 3-oxoacyl-[acyl-carrier protein] reductase: Clst_0040, Clst_1109.
  (3R)-3-Hydroxyoctadecanoyl-[acyl-carrier protein] <=> (2E)-Octadecenoyl-[acp]. (3R)-3-Hydroxyoctadecanoyl-[acyl-carrier protein] <=> (2E)-Octadecenoyl-[acp] + H2O (R07764, EC 2.3.1.-, 4.2.1.-). Catalysed by 3-hydroxyacyl-[acyl-carrier-protein] dehydratase: Clst_2279.
  (2E)-Octadecenoyl-[acp] <=> Octadecanoyl-[acyl-carrier protein]. (2E)-Octadecenoyl-[acp] + NADH + H+ <=> Octadecanoyl-[acyl-carrier protein] + NAD+ (R07765, EC 1.3.1.9). Catalysed by enoyl-[acyl-carrier protein] reductase I: Clst_0895.
  CoA <=> Acyl-carrier protein. CoA + Apo-[acyl-carrier protein] <=> Adenosine 3',5'-bisphosphate + Acyl-carrier protein (R01625, EC 2.7.8.7). Catalysed by holo-[acyl-carrier protein] synthase: Clst_2364.
  Pantetheine 4'-phosphate <=> Dephospho-CoA. Dephospho-CoA + H2O <=> Pantetheine 4'-phosphate + AMP (R03036, EC 3.6.1.9). Catalysed by nucleoside triphosphate diphosphatase: mazG1 (Clst_0243).
  Propanoyl-CoA <=> Propanoyl phosphate. Propanoyl-CoA + Orthophosphate <=> Propanoyl phosphate + CoA (R00921, EC 2.3.1.8). Catalysed by phosphate acetyltransferase: pta.
  L-Glutamate <=> L-Glutamine. L-Glutamine + H2O <=> L-Glutamate + Ammonia (R00256, EC 6.3.5.5). Catalysed by carbamoyl-phosphate synthase large subunit: Clst_0789, Clst_2261; carbamoyl-phosphate synthase small subunit: Clst_0790.
  L-Glutamate <=> D-Glutamate (R00260, EC 5.1.1.3). Catalysed by glutamate racemase: Clst_2423.
  2-Oxoglutarate <=> L-Glutamate. 2 L-Glutamate + NADP+ <=> L-Glutamine + 2-Oxoglutarate + NADPH + H+ (R00114, EC 1.4.1.13). Catalysed by glutamate synthase (NADPH) small chain: nfnA.
  2-Oxoglutarate <=> L-Glutamate. L-Glutamate + NAD+ + H2O <=> 2-Oxoglutarate + Ammonia + NADH + H+ (R00243, EC 1.4.1.2). Catalysed by glutamate dehydrogenase: Clst_0951.
  Ammonia <=> Hydroxylamine. Ammonia + NAD+ + H2O <=> Hydroxylamine + NADH + H+ (R00143, EC 1.7.99.1). Catalysed by hydroxylamine reductase: Clst_1021.
  L-Aspartate <=> D-Aspartate (R00491, EC 5.1.1.13). Catalysed by aspartate racemase: Clst_1610.
  Acetaldehyde <=> Acetate. Acetaldehyde + NAD+ + H2O <=> Acetate + NADH + H+ (R00710, EC 1.2.1.3). Catalysed by aldehyde dehydrogenase (NAD+): ald.
  Pyruvate <=> (S)-Lactate. (S)-Lactate + NAD+ <=> Pyruvate + NADH + H+ (R00703, EC 1.1.1.27). Catalysed by L-lactate dehydrogenase: ldh (Clst_2023).
  Pyruvate <=> L-Cysteine. L-Cysteine + H2O <=> Hydrogen sulfide + Pyruvate + Ammonia (R00782, EC 4.4.1.13). Catalysed by cysteine-S-conjugate beta-lyase: Clst_0049, Clst_1892.
  L-Cystine <=> Thiocysteine. L-Cystine + H2O <=> Pyruvate + Ammonia + Thiocysteine (R02408, EC 4.4.1.13). Catalysed by cysteine-S-conjugate beta-lyase: Clst_0049, Clst_1892.
  D-Alanine <=> D-Alanyl-D-alanine. ATP + 2 D-Alanine <=> ADP + Orthophosphate + D-Alanyl-D-alanine (R01150, EC 6.3.2.4). Catalysed by D-alanine-D-alanine ligase: Clst_1548, Clst_2424.
  L-Cysteine + [Enzyme]-cysteine <=> [Enzyme]-S-sulfanylcysteine. [Enzyme]-cysteine + L-Cysteine <=> [Enzyme]-S-sulfanylcysteine + L-Alanine (R07460, EC 2.8.1.7). Catalysed by cysteine desulfurase: nifS (Clst_0879), Clst_1294.
  Phosphoenolpyruvate <=> Pyruvate. Nucleoside triphosphate + Pyruvate <=> NDP + Phosphoenolpyruvate (R02320, EC 2.7.1.40). Catalysed by pyruvate kinase: pyk.
  Oxaloacetate <=> L-Aspartate. L-Aspartate + H2O + Oxygen <=> Oxaloacetate + Ammonia + Hydrogen peroxide (R00357, EC 1.4.3.16). Catalysed by L-aspartate oxidase: Clst_2605.
  Oxaloacetate <=> Pyruvate. Oxaloacetate + 2 Sodium cation <=> Pyruvate + CO2 + 2 Sodium cation (R12212, EC 7.2.4.2). Catalysed by oxaloacetate decarboxylase (Na+ extruding) subunit alpha: oadA (Clst_1052); carboxybiotin decarboxylase: oadB1 (Clst_0601), oadB2 (Clst_1166).
  Glyoxylate <=> Glycolate. Glycolate + NAD+ <=> Glyoxylate + NADH + H+ (R00717, EC 1.1.1.29). Catalysed by glycerate dehydrogenase: Clst_0307.
  2-Oxoglutarate <=> Succinyl-CoA. 2-Oxoglutarate + CoA + NAD+ <=> Succinyl-CoA + CO2 + NADH + H+ (R08549, EC 1.2.1.105). Catalysed by dihydrolipoyl dehydrogenase: pdhD.
  5'-Methylthioadenosine <=> 5'-S-Methyl-5'-thioinosine. 5'-Methylthioadenosine + H2O <=> 5'-S-Methyl-5'-thioinosine + Ammonia (R09660, EC 3.5.4.31). Catalysed by 5-methylthioadenosine/S-adenosylhomocysteine deaminase: Clst_1152.
  (S)-Methylmalonate semialdehyde <=> Methylmalonate. (S)-Methylmalonate semialdehyde + NAD+ + H2O <=> Methylmalonate + NADH + H+ (R03869, EC 1.2.1.3). Catalysed by aldehyde dehydrogenase (NAD+): ald.
  Mandelonitrile <=> Prunasin. Prunasin + H2O <=> Mandelonitrile + D-Glucose (R02558, EC 3.2.1.21). Catalysed by beta-glucosidase: bxlB (Clst_0237), bglZ (Clst_0295), Clst_0308, Clst_1168.
  Prunasin <=> Amygdalin. Prunasin + D-Glucose <=> Amygdalin + H2O (R02985, EC 3.2.1.21). Catalysed by beta-glucosidase: bxlB, bglZ, Clst_0308, Clst_1168.
  Isoquercitrin <=> Rutin. Rutin + H2O <=> Isoquercitrin + beta-L-Rhamnose (R13063, EC 3.2.1.40). Catalysed by alpha-L-rhamnosidase: Clst_1016.
  Quercetin <=> Isoquercitrin. Isoquercitrin + H2O <=> Quercetin + beta-D-Glucose (R13065, EC 3.2.1.21). Catalysed by beta-glucosidase: bxlB, bglZ, Clst_0308, Clst_1168.
  Glycerone phosphate <=> Methylglyoxal. Glycerone phosphate <=> Methylglyoxal + Orthophosphate (R01016, EC 4.2.3.3). Catalysed by methylglyoxal synthase: Clst_0074, Clst_0320.
  D-Fructose 6-phosphate <=> D-Fructose 1,6-bisphosphate. Diphosphate + D-Fructose 6-phosphate <=> Orthophosphate + D-Fructose 1,6-bisphosphate (R00764, EC 2.7.1.90). Catalysed by ATP-dependent phosphofructokinase / diphosphate-dependent phosphofructokinase: pfk, pfk2.
  D-Ribulose 5-phosphate <=> D-Ribulose. ATP + D-Ribulose <=> ADP + D-Ribulose 5-phosphate (R01526, EC 2.7.1.16). Catalysed by L-ribulokinase: araB (Clst_1559).
  GTP <=> GMP. GTP + H2O <=> GMP + Diphosphate (R00426, EC 3.6.1.9). Catalysed by nucleoside triphosphate diphosphatase: mazG1.
  GTP <=> Guanosine 3'-diphosphate 5'-triphosphate. ATP + GTP <=> AMP + Guanosine 3'-diphosphate 5'-triphosphate (R00429, EC 2.7.6.5). Catalysed by GTP diphosphokinase / guanosine-3',5'-bis(diphosphate) 3'-diphosphatase: Clst_1347; GTP pyrophosphokinase: Clst_2182.
  Guanosine 3',5'-bis(diphosphate) <=> GDP. Guanosine 3',5'-bis(diphosphate) + H2O <=> GDP + Diphosphate (R00336, EC 3.1.7.2). Catalysed by GTP diphosphokinase / guanosine-3',5'-bis(diphosphate) 3'-diphosphatase: Clst_1347.
  GDP <=> GTP. GTP + Pyruvate <=> GDP + Phosphoenolpyruvate (R00430, EC 2.7.1.40). Catalysed by pyruvate kinase: pyk.
  GTP <=> 3',5'-Cyclic GMP. GTP <=> 3',5'-Cyclic GMP + Diphosphate (R00434, EC 4.6.1.1). Catalysed by adenylate cyclase: Clst_0796.
  Guanine <=> GMP. GMP + Diphosphate <=> Guanine + 5-Phospho-alpha-D-ribose 1-diphosphate (R01229, EC 2.4.2.22, 2.4.2.8). Catalysed by hypoxanthine phosphoribosyltransferase: Clst_2588; xanthine phosphoribosyltransferase: Clst_1535.
  Xanthine <=> Xanthosine 5'-phosphate. Xanthosine 5'-phosphate + Diphosphate <=> Xanthine + 5-Phospho-alpha-D-ribose 1-diphosphate (R02142, EC 2.4.2.22, 2.4.2.8). Catalysed by hypoxanthine phosphoribosyltransferase: Clst_2588; xanthine phosphoribosyltransferase: Clst_1535.
  Xanthosine <=> Xanthine. Xanthosine + Orthophosphate <=> Xanthine + alpha-D-Ribose 1-phosphate (R02297, EC 2.4.2.1). Catalysed by purine-nucleoside phosphorylase: Clst_2106.
  dGTP <=> dGMP. dGTP + H2O <=> dGMP + Diphosphate (R01855, EC 3.6.1.-). Catalysed by XTP/dITP diphosphohydrolase: Clst_1296.
  dGTP <=> Deoxyguanosine. dGTP + H2O <=> Deoxyguanosine + Triphosphate (R01856, EC 3.1.5.1). Catalysed by dGTPase: Clst_1330.
  Deoxyguanosine <=> dGMP. dGMP + H2O <=> Deoxyguanosine + Orthophosphate (R01968, EC 3.1.3.89). Catalysed by 5'-deoxynucleotidase: Clst_0355.
  Deoxyguanosine <=> Guanine. Deoxyguanosine + Orthophosphate <=> Guanine + 2-Deoxy-D-ribose 1-phosphate (R01969, EC 2.4.2.1). Catalysed by purine-nucleoside phosphorylase: Clst_2106.
  GTP <=> dGTP. GTP + Formate <=> dGTP + CO2 + H2O (R11633, EC 1.1.98.6). Catalysed by ribonucleoside-triphosphate reductase (formate): Clst_0067.
  Folinic acid <=> 5,10-Methenyltetrahydrofolate. ATP + Folinic acid + H+ <=> ADP + Orthophosphate + 5,10-Methenyltetrahydrofolate (R02301, EC 6.3.3.2). Catalysed by 5-formyltetrahydrofolate cyclo-ligase: Clst_1441.
  Tetrahydrofolate <=> 10-Formyltetrahydrofolate. L-Methionyl-tRNA + 10-Formyltetrahydrofolate <=> Tetrahydrofolate + N-Formylmethionyl-tRNA (R03940, EC 2.1.2.9). Catalysed by methionyl-tRNA formyltransferase: Clst_1303.
  Tetrahydrofolate <=> 5,10-Methenyltetrahydrofolate. 5'-Phosphoribosylglycinamide + 5,10-Methenyltetrahydrofolate + H2O <=> 5'-Phosphoribosyl-N-formylglycinamide + Tetrahydrofolate (R04326, EC 2.1.2.2). Catalysed by phosphoribosylglycinamide formyltransferase 1: Clst_2028.
  L-Methionine <=> Methanethiol. O-Acetyl-L-homoserine + Methanethiol <=> L-Methionine + Acetate (R00651, EC 2.5.1.49). Catalysed by O-acetylhomoserine (thiol)-lyase: Clst_1406, Clst_1899.
  Adenosine <=> Adenine. Adenosine + Orthophosphate <=> Adenine + alpha-D-Ribose 1-phosphate (R01561, EC 2.4.2.1). Catalysed by purine-nucleoside phosphorylase: Clst_2106; purine-nucleoside/S-methyl-5'-thioadenosine phosphorylase / adenosine deaminase: Clst_1996.
  AMP <=> Adenine. AMP + Diphosphate <=> Adenine + 5-Phospho-alpha-D-ribose 1-diphosphate (R00190, EC 2.4.2.7). Catalysed by adenine phosphoribosyltransferase: Clst_1793.
  ATP <=> AMP. ATP + H2O <=> AMP + Diphosphate (R00087, EC 3.6.1.9). Catalysed by nucleoside triphosphate diphosphatase: mazG1.
  ATP <=> 3',5'-Cyclic AMP. ATP <=> 3',5'-Cyclic AMP + Diphosphate (R00089, EC 4.6.1.1). Catalysed by adenylate cyclase: Clst_0796.
  dATP <=> dADP. dATP + Pyruvate <=> dADP + Phosphoenolpyruvate (R01138, EC 2.7.1.40). Catalysed by pyruvate kinase: pyk.
  dADP <=> dAMP. ATP + dAMP <=> ADP + dADP (R01547, EC 2.7.4.3). Catalysed by adenylate kinase: Clst_2511.
  dAMP <=> Deoxyadenosine. dAMP + H2O <=> Deoxyadenosine + Orthophosphate (R02088, EC 3.1.3.89). Catalysed by 5'-deoxynucleotidase: Clst_0355.
  Deoxyadenosine <=> Adenine. Deoxyadenosine + Orthophosphate <=> Adenine + 2-Deoxy-D-ribose 1-phosphate (R02557, EC 2.4.2.1). Catalysed by purine-nucleoside phosphorylase: Clst_2106.
  ATP <=> dATP. ATP + Formate <=> dATP + CO2 + H2O (R11634, EC 1.1.98.6). Catalysed by ribonucleoside-triphosphate reductase (formate): Clst_0067.
  L-Methionine <=> L-Methionine S-oxide. L-Methionine + Thioredoxin disulfide + H2O <=> L-Methionine S-oxide + Thioredoxin (R02025, EC 1.8.4.14). Catalysed by L-methionine (R)-S-oxide reductase: Clst_1092.
  Cob(I)yrinate a,c diamide <=> Adenosyl cobyrinate a,c diamide. Cob(I)yrinate a,c diamide + ATP <=> Adenosyl cobyrinate a,c diamide + Triphosphate (R05220, EC 2.5.1.17). Catalysed by cob(I)alamin adenosyltransferase: Clst_1431.
  1-(5'-Phosphoribosyl)-5-amino-4-imidazolecarboxamide <=> 5-Amino-4-imidazolecarboxyamide. 1-(5'-Phosphoribosyl)-5-amino-4-imidazolecarboxamide + Diphosphate <=> 5-Amino-4-imidazolecarboxyamide + 5-Phospho-alpha-D-ribose 1-diphosphate (R04378, EC 2.4.2.7). Catalysed by adenine phosphoribosyltransferase: Clst_1793.
  Hypoxanthine <=> Deoxyinosine. Deoxyinosine + Orthophosphate <=> Hypoxanthine + 2-Deoxy-D-ribose 1-phosphate (R02748, EC 2.4.2.1). Catalysed by purine-nucleoside phosphorylase: Clst_2106.
  IMP <=> Hypoxanthine. IMP + Diphosphate <=> Hypoxanthine + 5-Phospho-alpha-D-ribose 1-diphosphate (R01132, EC 2.4.2.8). Catalysed by hypoxanthine phosphoribosyltransferase: Clst_2588.
  Dimethylallyl diphosphate <=> tRNA containing 6-isopentenyladenosine. Dimethylallyl diphosphate + tRNA adenine <=> Diphosphate + tRNA containing 6-isopentenyladenosine (R01122, EC 2.5.1.75). Catalysed by tRNA dimethylallyltransferase: Clst_0843.
  3-Methyl-2-oxobutanoic acid <=> [Dihydrolipoyllysine-residue (2-methylpropanoyl)transferase] S-(2-methylpropanoyl)dihydrolipoyllysine. 3-Methyl-2-oxobutanoic acid + Enzyme N6-(lipoyl)lysine <=> [Dihydrolipoyllysine-residue (2-methylpropanoyl)transferase] S-(2-methylpropanoyl)dihydrolipoyllysine + CO2 (R01701, EC 1.2.4.4). Catalysed by 2-oxoisovalerate dehydrogenase E1 component: pdhE.
  2-Oxobutanoate <=> 2-(alpha-Hydroxypropyl)thiamine diphosphate. 2-Oxobutanoate + Thiamin diphosphate <=> 2-(alpha-Hydroxypropyl)thiamine diphosphate + CO2 (R10996, EC 1.2.4.4). Catalysed by 2-oxoisovalerate dehydrogenase E1 component: pdhE.
  2-(alpha-Hydroxypropyl)thiamine diphosphate <=> Enzyme N6-(S-propyldihydrolipoyl)lysine. 2-(alpha-Hydroxypropyl)thiamine diphosphate + Enzyme N6-(lipoyl)lysine <=> Enzyme N6-(S-propyldihydrolipoyl)lysine + Thiamin diphosphate (R10997, EC 1.2.4.4). Catalysed by 2-oxoisovalerate dehydrogenase E1 component: pdhE.
  (S)-3-Methyl-2-oxopentanoic acid <=> [Dihydrolipoyllysine-residue (2-methylpropanoyl)transferase] S-(2-methylbutanoyl)dihydrolipoyllysine. (S)-3-Methyl-2-oxopentanoic acid + Enzyme N6-(lipoyl)lysine <=> [Dihydrolipoyllysine-residue (2-methylpropanoyl)transferase] S-(2-methylbutanoyl)dihydrolipoyllysine + CO2 (R04225, EC 1.2.4.4). Catalysed by 2-oxoisovalerate dehydrogenase E1 component: pdhE.
  alpha-D-Glucose <=> D-Fructose (R00878, EC 5.3.1.5). Catalysed by xylose isomerase: xyi (Clst_0877).
  D-Fructose 1-phosphate <=> Glycerone phosphate. D-Fructose 1-phosphate <=> Glycerone phosphate + D-Glyceraldehyde (R02568, EC 4.1.2.13). Catalysed by fructose-bisphosphate aldolase, class II: fba.
  D-Fructose 1-phosphate <=> D-Fructose 1,6-bisphosphate. ATP + D-Fructose 1-phosphate <=> ADP + D-Fructose 1,6-bisphosphate (R13203, EC 2.7.1.56). Catalysed by 1-phosphofructokinase: Clst_1160.
  alpha-D-Glucose <=> beta-D-Glucose (R01602, EC 5.1.3.3). Catalysed by aldose 1-epimerase: Clst_0810.
  beta-D-Glucose <=> beta-D-Glucose 6-phosphate. ATP + beta-D-Glucose <=> ADP + beta-D-Glucose 6-phosphate (R01600, EC 2.7.1.2). Catalysed by glucokinase: glk.
  alpha-D-Glucose <=> Dextrin. Dextrin + H2O <=> D-Glucose + Dextrin (R01791, EC 3.2.1.3). Catalysed by glucoamylase: Clst_0254.
  CTP <=> CMP. CTP + H2O <=> CMP + Diphosphate (R00515, EC 3.6.1.9, 3.6.1.-). Catalysed by nucleoside triphosphate diphosphatase: mazG1; nucleoside triphosphate pyrophosphatase: Clst_0312.
  CMP <=> Cytidine. CMP + H2O <=> Cytidine + Orthophosphate (R00511, EC 3.1.3.-). Catalysed by pyrimidine 5'-nucleotidase: Clst_0864.
  Cytidine <=> Uridine. Cytidine + H2O <=> Uridine + Ammonia (R01878, EC 3.5.4.5). Catalysed by cytidine deaminase: Clst_1957.
  Cytidine <=> Cytosine. Cytidine + Orthophosphate <=> Cytosine + alpha-D-Ribose 1-phosphate (R02296, EC 2.4.2.2). Catalysed by pyrimidine-nucleoside phosphorylase: Clst_2269.
  CMP <=> Cytidine. ATP + Cytidine <=> ADP + CMP (R00513, EC 2.7.1.48). Catalysed by uridine kinase: Clst_2018.
  CMP <=> Cytidine. UTP + Cytidine <=> UDP + CMP (R00516). Catalysed by uridine kinase: Clst_2018.
  CMP <=> Cytidine. GTP + Cytidine <=> GDP + CMP (R00517, EC 2.7.1.48). Catalysed by uridine kinase: Clst_2018.
  CMP <=> Cytidine. dATP + Cytidine <=> dADP + CMP (R01548). Catalysed by uridine kinase: Clst_2018.
  CMP <=> Cytidine. dGTP + Cytidine <=> dGDP + CMP (R02091). Catalysed by uridine kinase: Clst_2018.
  CMP <=> Cytidine. dCTP + Cytidine <=> dCDP + CMP (R02371). Catalysed by uridine kinase: Clst_2018.
  CMP <=> Cytidine. dUTP + Cytidine <=> dUDP + CMP (R02372). Catalysed by uridine kinase: Clst_2018.
  CDP <=> CMP. ATP + CMP <=> ADP + CDP (R00512, EC 2.7.4.25). Catalysed by CMP/dCMP kinase: Clst_1459.
  dCTP <=> dUTP. dCTP + H2O <=> dUTP + Ammonia (R02325, EC 3.5.4.13). Catalysed by dCTP deaminase: Clst_0069.
  dUDP <=> dUMP. ATP + dUMP <=> ADP + dUDP (R02098, EC 2.7.4.9). Catalysed by dTMP kinase: Clst_1192.
  dUMP <=> dCMP. dCMP + H2O <=> dUMP + Ammonia (R01663, EC 3.5.4.12). Catalysed by dCMP deaminase: Clst_2451.
  dUTP <=> UTP. UTP + Formate <=> dUTP + CO2 + H2O (R11635, EC 1.1.98.6). Catalysed by ribonucleoside-triphosphate reductase (formate): Clst_0067.
  CTP <=> dCTP. CTP + Formate <=> dCTP + CO2 + H2O (R11636, EC 1.1.98.6). Catalysed by ribonucleoside-triphosphate reductase (formate): Clst_0067.
  L-Lysine <=> (3S)-3,6-Diaminohexanoate (R00461, EC 5.4.3.2). Catalysed by lysine 2,3-aminomutase: Clst_1547.
  Glutaconyl-1-CoA <=> Crotonoyl-CoA. Glutaconyl-1-CoA <=> Crotonoyl-CoA + CO2 (R03028, EC 1.3.8.6, 7.2.4.5). Catalysed by carboxybiotin decarboxylase: oadB1, oadB2.
  L-Serine <=> 5,10-Methylenetetrahydromethanopterin. L-Serine + 5,6,7,8-Tetrahydromethanopterin <=> 5,10-Methylenetetrahydromethanopterin + Glycine + H2O (R09099, EC 2.1.2.1). Catalysed by glycine hydroxymethyltransferase: Clst_0736.
  N-Acetyl-D-glucosamine <=> N-Acetyl-D-mannosamine (R01207, EC 5.1.3.8). Catalysed by N-acylglucosamine 2-epimerase: Clst_2641.
  Chitobiose <=> N-Acetyl-D-glucosamine. Chitobiose + H2O <=> 2 N-Acetyl-D-glucosamine (R00022, EC 3.2.1.52). Catalysed by beta-N-acetylhexosaminidase: Clst_1301.
  Chitobiose <=> N-Acetyl-alpha-D-glucosamine 1-phosphate. Chitobiose + Orthophosphate <=> N-Acetyl-D-glucosamine + N-Acetyl-alpha-D-glucosamine 1-phosphate (R09942, EC 2.4.1.280). Catalysed by N,N'-diacetylchitobiose phosphorylase: cepB (Clst_2100).
  Hydroxyproline <=> L-1-Pyrroline-3-hydroxy-5-carboxylate. Hydroxyproline + NAD+ <=> L-1-Pyrroline-3-hydroxy-5-carboxylate + NADH + H+ (R03291, EC 1.5.1.2). Catalysed by pyrroline-5-carboxylate reductase: Clst_1423.
  Hydroxyproline <=> L-1-Pyrroline-3-hydroxy-5-carboxylate. Hydroxyproline + NADP+ <=> L-1-Pyrroline-3-hydroxy-5-carboxylate + NADPH + H+ (R03293, EC 1.5.1.2). Catalysed by pyrroline-5-carboxylate reductase: Clst_1423.
  alpha-D-Ribose 1-phosphate <=> D-Ribose 5-phosphate (R01057, EC 5.4.2.2, 5.4.2.7). Catalysed by phosphoglucomutase: Clst_1411; phosphopentomutase: Clst_2270.
  UMP <=> UTP. UTP + H2O <=> UMP + Diphosphate (R00662, EC 3.6.1.9, 3.6.1.-). Catalysed by nucleoside triphosphate diphosphatase: mazG1; nucleoside triphosphate pyrophosphatase: Clst_0312.
  UMP <=> Uridine. UMP + H2O <=> Uridine + Orthophosphate (R00963, EC 3.1.3.-). Catalysed by pyrimidine 5'-nucleotidase: Clst_0864.
  UMP <=> Uracil. UMP + Diphosphate <=> Uracil + 5-Phospho-alpha-D-ribose 1-diphosphate (R00966, EC 2.4.2.9). Catalysed by uracil phosphoribosyltransferase: Clst_2452.
  UMP <=> Uridine. UTP + Uridine <=> UDP + UMP (R00967). Catalysed by uridine kinase: Clst_2018.
  UMP <=> Uridine. GTP + Uridine <=> GDP + UMP (R00968, EC 2.7.1.48). Catalysed by uridine kinase: Clst_2018.
  UMP <=> Uridine. ITP + Uridine <=> IDP + UMP (R00970). Catalysed by uridine kinase: Clst_2018.
  UMP <=> Uridine. dGTP + Uridine <=> dGDP + UMP (R01880). Catalysed by uridine kinase: Clst_2018.
  UMP <=> Uridine. dTTP + Uridine <=> dTDP + UMP (R02097). Catalysed by uridine kinase: Clst_2018.
  UMP <=> Uridine. dCTP + Uridine <=> dCDP + UMP (R02327). Catalysed by uridine kinase: Clst_2018.
  UMP <=> Uridine. dUTP + Uridine <=> dUDP + UMP (R02332). Catalysed by uridine kinase: Clst_2018.
  Thiamin diphosphate <=> Thiamin monophosphate. Thiamin diphosphate + H2O <=> Thiamin monophosphate + Orthophosphate (R00615, EC 3.6.1.-). Catalysed by ribosome biogenesis GTPase / thiamine phosphate phosphatase: Clst_1971.
  Thiamin diphosphate <=> Thiamin triphosphate. Thiamin diphosphate + ADP <=> Thiamin triphosphate + AMP (R11319, EC 2.7.4.3). Catalysed by adenylate kinase: Clst_2511.
  myo-Inositol <=> 2,4,6/3,5-Pentahydroxycyclohexanone. myo-Inositol + NAD+ <=> 2,4,6/3,5-Pentahydroxycyclohexanone + NADH + H+ (R01183, EC 1.1.1.18). Catalysed by myo-inositol 2-dehydrogenase / D-chiro-inositol 1-dehydrogenase: Clst_0989.
  2,4,6/3,5-Pentahydroxycyclohexanone <=> 3-Dehydro-scyllo-inosose. 2,4,6/3,5-Pentahydroxycyclohexanone + NAD+ <=> 3-Dehydro-scyllo-inosose + NADH + H+ (R11770, EC 1.1.1.-). Catalysed by scyllo-inosose 3-dehydrogenase: adh5 (Clst_0986).
  D-Tagaturonate <=> D-Fructuronate (R11624, EC 5.1.2.7). Catalysed by tagaturonate epimerase: Clst_0814.
  Carboxynorspermidine <=> Norspermidine. Carboxynorspermidine <=> Norspermidine + CO2 (R09082, EC 4.1.1.96). Catalysed by carboxynorspermidine decarboxylase: Clst_1727.
  meso-2,6-Diaminoheptanedioate <=> UDP-N-acetylmuramoyl-L-alanyl-gamma-D-glutamyl-meso-2,6-diaminopimelate. ATP + UDP-N-acetylmuramoyl-L-alanyl-D-glutamate + meso-2,6-Diaminoheptanedioate <=> ADP + Orthophosphate + UDP-N-acetylmuramoyl-L-alanyl-gamma-D-glutamyl-meso-2,6-diaminopimelate (R02788, EC 6.3.2.13). Catalysed by UDP-N-acetylmuramoyl-L-alanyl-D-glutamate--2,6-diaminopimelate ligase: Clst_2086.
  UDP-N-acetylmuramoyl-L-alanyl-gamma-D-glutamyl-meso-2,6-diaminopimelate <=> UDP-N-acetylmuramoyl-L-alanyl-D-glutamyl-6-carboxy-L-lysyl-D-alanyl-D-alanine. ATP + UDP-N-acetylmuramoyl-L-alanyl-gamma-D-glutamyl-meso-2,6-diaminopimelate + D-Alanyl-D-alanine <=> ADP + Orthophosphate + UDP-N-acetylmuramoyl-L-alanyl-D-glutamyl-6-carboxy-L-lysyl-D-alanyl-D-alanine (R04617, EC 6.3.2.10). Catalysed by UDP-N-acetylmuramoyl-tripeptide--D-alanyl-D-alanine ligase: Clst_2085.
  UDP-N-acetylmuramoyl-L-alanyl-D-glutamyl-6-carboxy-L-lysyl-D-alanyl-D-alanine <=> Undecaprenyl-diphospho-N-acetylmuramoyl-L-alanyl-D-glutamyl-meso-2,6-diaminopimeloyl-D-alanyl-D-alanine. UDP-N-acetylmuramoyl-L-alanyl-D-glutamyl-6-carboxy-L-lysyl-D-alanyl-D-alanine + di-trans,poly-cis-Undecaprenyl phosphate <=> UMP + Undecaprenyl-diphospho-N-acetylmuramoyl-L-alanyl-D-glutamyl-meso-2,6-diaminopimeloyl-D-alanyl-D-alanine (R05630, EC 2.7.8.13). Catalysed by phospho-N-acetylmuramoyl-pentapeptide-transferase: Clst_2084.
  Undecaprenyl-diphospho-N-acetylmuramoyl-L-alanyl-D-glutamyl-meso-2,6-diaminopimeloyl-D-alanyl-D-alanine <=> Undecaprenyl-diphospho-N-acetylmuramoyl-(N-acetylglucosamine)-L-alanyl-D-glutamyl-meso-2,6-diaminopimeloyl-D-alanyl-D-alanine. Undecaprenyl-diphospho-N-acetylmuramoyl-L-alanyl-D-glutamyl-meso-2,6-diaminopimeloyl-D-alanyl-D-alanine + UDP-N-acetyl-alpha-D-glucosamine <=> Undecaprenyl-diphospho-N-acetylmuramoyl-(N-acetylglucosamine)-L-alanyl-D-glutamyl-meso-2,6-diaminopimeloyl-D-alanyl-D-alanine + UDP (R05032, EC 2.4.1.227). Catalysed by UDP-N-acetylglucosamine--N-acetylmuramyl-(pentapeptide) pyrophosphoryl-undecaprenol N-acetylglucosamine transferase: Clst_0774.
  UDP-glucose <=> D-Glucose 1-phosphate. UDP-glucose + H2O <=> UMP + D-Glucose 1-phosphate (R00287, EC 3.6.1.9). Catalysed by nucleoside triphosphate diphosphatase: mazG1.
  Sucrose <=> D-Glucose + D-Fructose. Sucrose + H2O <=> D-Fructose + D-Glucose (R00801, EC 3.2.1.20). Catalysed by alpha-glucosidase: Clst_0939.
  Sucrose <=> D-Glucose 1-phosphate. Sucrose + Orthophosphate <=> D-Fructose + D-Glucose 1-phosphate (R00803, EC 2.4.1.7). Catalysed by sucrose phosphorylase: Clst_2162.
  Cellobiose <=> D-Glucose. Cellobiose + H2O <=> 2 D-Glucose (R00306, EC 3.2.1.21). Catalysed by beta-glucosidase: bxlB, bglZ, Clst_0308, Clst_1168.
  Cellobiose <=> D-Glucose 1-phosphate. Cellobiose + Orthophosphate <=> D-Glucose 1-phosphate + D-Glucose (R00952, EC 2.4.1.20). Catalysed by cellobiose phosphorylase: cepA (Clst_0361).
  Cellulose <=> Cellodextrin. Cellulose + H2O <=> Cellulose + Cellodextrin (R11307, EC 3.2.1.4). Catalysed by endoglucanase: celZ (Clst_1823).
  Cellodextrin <=> Cellobiose. Cellodextrin + (n-2) H2O <=> (n-2) D-Glucose + Cellobiose (R02887, EC 3.2.1.21). Catalysed by beta-glucosidase: bxlB, bglZ, Clst_0308, Clst_1168.
  Cellodextrin <=> Cellobiose (R11308, EC 3.2.1.4). Catalysed by endoglucanase: celZ.
  beta-D-Glucoside <=> D-Glucose. beta-D-Glucoside + H2O <=> D-Glucose + ROH (R03527, EC 3.2.1.21). Catalysed by beta-glucosidase: bxlB, bglZ, Clst_0308, Clst_1168.
  D-Glucuronolactone <=> D-Glucarate. D-Glucuronolactone + NAD+ + 2 H2O <=> D-Glucarate + NADH + H+ (R02957, EC 1.2.1.3). Catalysed by aldehyde dehydrogenase (NAD+): ald.
  L-Xylulose <=> L-Xylulose 1-phosphate. ATP + L-Xylulose <=> ADP + L-Xylulose 1-phosphate (R01902, EC 2.7.1.5). Catalysed by rhamnulokinase: Clst_0833.
  L-Arabinose <=> L-Ribulose (R01761, EC 5.3.1.4). Catalysed by L-arabinose isomerase: araA (Clst_1561).
  O-Succinyl-L-homoserine <=> 2-Oxobutanoate. O-Succinyl-L-homoserine + H2O <=> 2-Oxobutanoate + Succinate + Ammonia (R00999, EC 2.5.1.48). Catalysed by cystathionine gamma-synthase: Clst_1891.
  O-Succinyl-L-homoserine <=> L-Homocysteine. O-Succinyl-L-homoserine + Hydrogen sulfide <=> L-Homocysteine + Succinate (R01288, EC 2.5.1.48). Catalysed by cystathionine gamma-synthase: Clst_1891.
  Indole-3-acetaldehyde <=> Indole-3-acetate. Indole-3-acetaldehyde + NAD+ + H2O <=> Indole-3-acetate + NADH + H+ (R02678, EC 1.2.1.3). Catalysed by aldehyde dehydrogenase (NAD+): ald.
  Phenylacetyl-CoA <=> Phenylacetic acid. Phenylacetyl-CoA + H2O <=> Phenylacetic acid + CoA (R09840, EC 3.1.2.-). Catalysed by acyl-CoA thioesterase: Clst_0226.
  Formylanthranilate <=> Anthranilate. Formylanthranilate + H2O <=> Formate + Anthranilate (R00988, EC 3.5.1.9). Catalysed by arylformamidase: Clst_0888, Clst_1189.
  Nicotinate D-ribonucleotide <=> Nicotinate. Nicotinate D-ribonucleotide + Diphosphate + ADP + Orthophosphate <=> Nicotinate + 5-Phospho-alpha-D-ribose 1-diphosphate + ATP + H2O + H+ (R01724, EC 6.3.4.21). Catalysed by nicotinate phosphoribosyltransferase: Clst_2435.
  Nicotinate D-ribonucleotide <=> Deamino-NAD+. Deamino-NAD+ + H2O <=> AMP + Nicotinate D-ribonucleotide (R03004, EC 3.6.1.9). Catalysed by nucleoside triphosphate diphosphatase: mazG1.
  Nicotinate D-ribonucleoside <=> Nicotinate. Nicotinate D-ribonucleoside + Orthophosphate <=> Nicotinate + alpha-D-Ribose 1-phosphate + H+ (R02295, EC 2.4.2.1). Catalysed by purine-nucleoside phosphorylase: Clst_2106.
  NAD+ <=> NADP+. ATP + NAD+ <=> ADP + NADP+ (R00104, EC 2.7.1.23). Catalysed by NAD+ kinase: Clst_2149.
  NAD+ <=> Nicotinamide. NAD+ + Histone N6-acetyl-L-lysine + H2O <=> Nicotinamide + Histone-L-lysine + O-Acetyl-ADP-ribose + H+ (R10633, EC 2.3.1.286). Catalysed by NAD-dependent protein deacetylase/lipoamidase: Clst_1091.
  NAD+ <=> Nicotinamide. NAD+ + Protein N6-acetyl-L-lysine + H2O <=> Nicotinamide + Protein lysine + O-Acetyl-ADP-ribose + H+ (R10634, EC 2.3.1.286). Catalysed by NAD-dependent protein deacetylase/lipoamidase: Clst_1091.
  dGDP <=> dGTP. dGTP + Pyruvate <=> dGDP + Phosphoenolpyruvate (R01858, EC 2.7.1.40). Catalysed by pyruvate kinase: pyk.
  dGDP <=> dGMP. ATP + dGMP <=> ADP + dGDP (R02090, EC 2.7.4.8). Catalysed by guanylate kinase: Clst_1936.
  dCDP <=> dCMP. ATP + dCMP <=> ADP + dCDP (R01665, EC 2.7.4.25). Catalysed by CMP/dCMP kinase: Clst_1459.
  Links Enzyme N6-(lipoyl)lysine + 4-Methyl-2-oxopentanoate and [Dihydrolipoyllysine-residue (2-methylpropanoyl)transferase] S-(3-methylbutanoyl)dihydrolipoyllysine. 4-Methyl-2-oxopentanoate + Enzyme N6-(lipoyl)lysine <=> [Dihydrolipoyllysine-residue (2-methylpropanoyl)transferase] S-(3-methylbutanoyl)dihydrolipoyllysine + CO2 (R01702, EC 1.2.4.4). Catalysed by 2-oxoisovalerate dehydrogenase E1 component: pdhE.
  1,4-beta-D-Mannan <=> D-Mannose. 1,4-beta-D-Mannan + (n-1) H2O <=> n D-Mannose (R01332, EC 3.2.1.78). Catalysed by mannan endo-1,4-beta-mannosidase: Clst_1086.
  L-Alanine <=> D-Alanine (R00401, EC 5.1.1.1). Catalysed by alanine racemase: Clst_2406.
  Indole <=> L-Tryptophan. L-Serine + Indole <=> L-Tryptophan + H2O (R00674, EC 4.2.1.20). Catalysed by tryptophan synthase alpha chain: Clst_1926; tryptophan synthase beta chain: Clst_1927; tryptophan synthase beta chain: Clst_1965.
  2-Dehydro-3-deoxy-D-gluconate <=> (4S)-4,6-Dihydroxy-2,5-dioxohexanoate. 2-Dehydro-3-deoxy-D-gluconate + NAD+ <=> (4S)-4,6-Dihydroxy-2,5-dioxohexanoate + NADH + H+ (R01542, EC 1.1.1.127). Catalysed by 2-dehydro-3-deoxy-D-gluconate 5-dehydrogenase: Clst_0847.
  O-Phospho-L-serine <=> L-Cysteine. O-Phospho-L-serine + Hydrogen sulfide <=> L-Cysteine + Orthophosphate (R07274, EC 2.5.1.47). Catalysed by cysteine synthase: Clst_1889.
  Thymine <=> Thymidine. Thymidine + Orthophosphate <=> Thymine + 2-Deoxy-D-ribose 1-phosphate (R01570, EC 2.4.2.2). Catalysed by pyrimidine-nucleoside phosphorylase: Clst_2269.
  dTTP <=> dTMP. dTTP + H2O <=> dTMP + Diphosphate (R11323, EC 3.6.1.9, 3.6.1.-). Catalysed by nucleoside triphosphate diphosphatase: mazG1; nucleoside triphosphate pyrophosphatase: Clst_0312.

This pathway is Metabolic pathways - Thermoclostridium stercorarium subsp. stercorarium DSM 8532.
KEGG pathway csd01100
